A KEGG organism pathway
Organism: Candidatus Arthromitus sp. SFB-mouse-Japan (Prokaryotes > Bacteria > Clostridia > Neoarthromitus)
The steps and any description are KEGG's general ones. This genome's genes are matched to them by orthology.

[Reactions]
* Acetaldehyde => Acetyl-CoA. Acetaldehyde + CoA + NAD+ <=> Acetyl-CoA + NADH + H+ (R00228, EC 1.2.1.10). Catalysed by acetaldehyde dehydrogenase / alcohol dehydrogenase: SFBM_1344.
* 1-Hydroxymethylnaphthalene => 1-Naphthaldehyde. 1-Hydroxymethylnaphthalene + NAD+ <=> 1-Naphthaldehyde + NADH + H+ (R06917, EC 1.1.1.1). Catalysed by acetaldehyde dehydrogenase / alcohol dehydrogenase: SFBM_1344.
* (2-Naphthyl)methanol => 2-Naphthaldehyde. (2-Naphthyl)methanol + NAD+ <=> 2-Naphthaldehyde + NADH + H+ (R06927, EC 1.1.1.1). Catalysed by acetaldehyde dehydrogenase / alcohol dehydrogenase: SFBM_1344.

Name of this pathway: Degradation of aromatic compounds - Candidatus Arthromitus sp. SFB-mouse-Japan
KEGG pathway asf01220
Class: Pathway map
